One subsystem of AGORA2 Escherichia coli IHE3034, a genome-scale metabolic model of Escherichia coli IHE3034, version 2.01: 30 reactions and 41 genes.

reaction | equation | compartment | EC | gene rule | PMID
homoserine O-succinyltransferase | L-homoserine + Succinyl-CoA → CoA + O-Succinyl-L-homoserine | cytosol | 2.3.1.46 | 714962.3.4517.peg | -
O-succinylhomoserine lyase reversible | L-cysteine + O-Succinyl-L-homoserine ⇌ L-cystathionine + H+ + Succinate | cytosol | 4.2.99.9 | ECOK1_RS22765 or WP_000197200.1 | -
cystathionine b-lyase | L-cystathionine + H2O → L-homocysteine + Ammonium + Pyruvate | cytosol | 4.4.1.8 | 714962.3.3461_18.peg | -
Adenosylhomocysteinase | S-Adenosyl-L-homocysteine + H2O ⇌ Adenosine + L-homocysteine | cytosol | 3.3.1.1 | ECOK1_RS22175 | -
Cystathionine Beta-Synthase | L-homocysteine + L-serine → L-cystathionine + H2O | cytosol | 4.2.1.22 | 714962.3.2775_5.peg or 714962.3.2781_7.peg | -
Methionine Synthase | 5-Methyltetrahydrofolate + L-homocysteine → H+ + L-methionine + 5,6,7,8-Tetrahydrofolate | cytosol | 2.1.1.13 | 714962.3.4522.peg | -
Methionine Adenosyltransferase | ATP + H2O + L-methionine → S-Adenosyl-L-methionine + phosphate + Diphosphate | cytosol | 2.5.1.6 | ECOK1_RS17295 | -
Methyltransferase | 5 Methyltetrahydropteroyltri L glutamate + S-Adenosyl-L-homocysteine + H+ ⇌ S-Adenosyl-L-methionine + Tetrahydropteroyltri L glutamate | cytosol | 2.1.1.- | ECOK1_RS22095 or WP_000153955.1 | -
S-adenosyl-L-methionine:(S)-coclaurine-N-methyltransferase | S-Adenosyl-L-methionine + (S)-Coclaurine ⇌ S-Adenosyl-L-homocysteine + H+ + (S)-N-Methylcoclaurine | cytosol | - | WP_001286588.1 or ECOK1_RS08690 | -
S-adenosylhomocysteine nucleosidase reversible | S-Adenosyl-L-homocysteine + H2O ⇌ Adenine + S-Ribosyl-L-homocysteine | cytosol | 3.2.2.9 | ECOK1_RS00860 and ECOK1_RS00860 | -
S-ribosylhomocysteine cleavage enzyme | S-Ribosyl-L-homocysteine → 4,5-dihydroxy-2,3-pentanedione + L-homocysteine | cytosol | 4.4.1.21 | WP_001130211.1 or ECOK1_RS15935 | -
5 methyltetrahydropteroyltriglutamate homocysteine S methyltransferase | 5 Methyltetrahydropteroyltri L glutamate + L-homocysteine → L-methionine + Tetrahydropteroyltri L glutamate | cytosol | 2.1.1.14 | 714962.3.4314_18.peg | -
methionine g lyase | H2O + L-methionine → 2-Oxobutanoate + Methanethiol + Ammonium | cytosol | 4.4.1.11 | ECOK1_RS10605 | -
O-succinylhomoserine lyase (elimination), reversible | H2O + O-Succinyl-L-homoserine ⇌ 2-Oxobutanoate + H+ + Ammonium + Succinate | cytosol | 4.2.99.9 | WP_000197200.1 or ECOK1_RS22765 | -
L-methionine methanethiol-lyase | L-methionine ⇌ 2-Aminobut-2-enoate + Methanethiol | cytosol | - | ECOK1_RS10605 | -
L-methionine-S-oxide reductase, reversible | L-Methionine Sulfoxide + Reduced thioredoxin ⇌ H2O + L-methionine + Oxidized thioredoxin | cytosol | 1.8.4.13, 1.8.4.14 | ECOK1_RS24440 | -
cysteine synthase (Thiosulfate) | O-Acetyl-L-serine + Reduced thioredoxin + thiosulfate(2-) ⇌ Acetate + L-cysteine + H+ + Sulfite + Oxidized thioredoxin | cytosol | 2.5.1.47 | ECOK1_RS14265 | -
Cysteine Desulfhydrase | L-cysteine + H2O → Hydrogen sulfide + Ammonium + Pyruvate | cytosol | 4.4.1.1 | ECOK1_RS17780 or WP_000763935.1 | -
cysteine synthase | O-Acetyl-L-serine + Hydrogen sulfide → Acetate + L-cysteine + H+ | cytosol | 2.5.1.47 | 714962.3.2775_5.peg or 714962.3.2781_7.peg | -
Cysteine Transaminase | 2-Oxoglutarate + L-cysteine ⇌ L-glutamate + 3-mercaptopyruvate | cytosol | 2.6.1.1, 2.6.1.3 | WP_000612051.1 | -
2-keto-4-methylthiobutyrate transamination | 2-keto-4-methylthiobutyrate + L-glutamate → 2-Oxoglutarate + L-methionine | cytosol | 2.6.1.5, 2.6.1.57 | ECOK1_RS03185 | -
3-Mercaptopyruvate:Cyanide Sulfurtransferase | 3-mercaptopyruvate + Sulfite → Pyruvate + thiosulfate(2-) | cytosol | 2.8.1.2 | ECOK1_RS04010 or WP_000951218.1 | -
3-sulfolactate bisulfite-lyase | 3-Sulfolactate ⇌ H+ + Pyruvate + Sulfite | cytosol | - | WP_001237802.1 or ECOK1_RS09215 | -
3-Mercaptolactate:NAD+ Oxidoreductase | 3-Mercaptolactate + NAD+ ⇌ H+ + 3-mercaptopyruvate + NADH | cytosol | 1.1.1.27 | ECOK1_RS20940 | -
3-Mercaptopyruvate Sulfurtransferase | hydrogen cyanide + 3-mercaptopyruvate → H+ + Pyruvate + thiocyanate | cytosol | 2.8.1.2 | WP_000951218.1 or ECOK1_RS04010 | -
O-Acetyl-L-homoserine succinate-lyase (adding cysteine) | O-Acetyl-L-homoserine + L-cysteine → Acetate + L-cystathionine + H+ | cytosol | 2.5.1.48 | 714962.3.4442.peg | -
S-adenosyl-L-methionine:S-adenosyl-L-methionine 3-amino-3-carboxypropyltransferase | 3 S-Adenosyl-L-methionine ⇌ 3 5-Methylthioadenosine + 4 H+ + Nicotianamine | cytosol | - | ECOK1_RS14265 | -
RE3009C | Phosphoadenosine phosphosulfate + Reduced thioredoxin → 2 H+ + adenosine 3,5-bismonophosphate(4-) + Sulfite + Oxidized thioredoxin | cytosol | - | (unknown gene and ECOK1_RS16305) or (WP_000534662.1 or WP_000213028.1 or WP_000526507.1) | -
Serine acetyltransferase (EC 2.3.1.30) | Acetyl-CoA + L-serine → O-Acetyl-L-serine + CoA | cytosol | 2.3.1.30 | 714962.3.341_4.peg or 714962.3.4091_1.peg | -
L-Serine Ammonia-Lyase Ec:4.3.1.17 | L-serine → Ammonium + Pyruvate | cytosol | 4.3.1.17 | WP_000624295.1 or WP_000622122.1 or ((ECOK1_RS16500 or ECOK1_RS18360 or ECOK1_RS10055) and (ECOK1_RS18360 or ECOK1_RS16500 or ECOK1_RS10055)) | -

Genes: ECOK1_RS22095, WP_000153955.1, ECOK1_RS22175, ECOK1_RS00860, WP_001286588.1, ECOK1_RS08690, ECOK1_RS14265, ECOK1_RS17780, WP_000763935.1, 714962.3.2775_5.peg, 714962.3.2781_7.peg, WP_000612051.1, 714962.3.3461_18.peg, ECOK1_RS04010, WP_000951218.1, 714962.3.4517.peg, ECOK1_RS20940, ECOK1_RS17295, 714962.3.4442.peg, ECOK1_RS10605, 714962.3.4522.peg, ECOK1_RS24440, 714962.3.4314_18.peg, ECOK1_RS16305, WP_000534662.1, WP_000213028.1, WP_000526507.1, WP_001130211.1, ECOK1_RS15935, 714962.3.341_4.peg, 714962.3.4091_1.peg, ECOK1_RS22765, WP_000197200.1, WP_001237802.1, ECOK1_RS09215, ECOK1_RS03185, WP_000624295.1, WP_000622122.1, ECOK1_RS16500, ECOK1_RS18360, ECOK1_RS10055

Subsystem: Methionine and cysteine metabolism